One subsystem of AGORA2 Enterococcus faecalis RMC65, a genome-scale metabolic model of Enterococcus faecalis RMC65, version 2.01: 7 reactions and 6 genes.

1. 4-hydroxy-tetrahydrodipicolinate synthase
   L-Aspartate 4-semialdehyde + Pyruvate <-> 4-hydroxy-tetrahydrodipicolinate + H2O + H+  (cytosol)
   Genes: 1169308.3.1088.peg

2. 4-hydroxy-tetrahydrodipicolinate reductase
   4-hydroxy-tetrahydrodipicolinate + H+ + NADH <-> H2O + NAD+ + 2,3,4,5-Tetrahydrodipicolinate  (cytosol)
   Genes: 1169308.3.1396.peg

3. L,L-diaminopimelate aminotransferase (irreversible)
   L-glutamate + H2O + H+ + 2,3,4,5-Tetrahydrodipicolinate -> LL-2,6-Diaminoheptanedioate + 2-Oxoglutarate  (cytosol)
   Genes: 1169308.3.1044.peg

4. diaminopimelate epimerase, EC 5.1.1.7
   LL-2,6-Diaminoheptanedioate <-> meso-2,6-Diaminoheptanedioate  (cytosol)
   Genes: WOM_RS05425

5. Acetyl-L,L-diaminopimelate aminotransferase, EC 2.6.1.-
   2-Oxoglutarate + N6-Acetyl-LL-2,6-diaminoheptanedioate <-> N Acetyl L 2 amino 6 oxopimelate + L-glutamate  (cytosol)
   Genes: 1169308.3.1045.peg

6. N-acetyl-L,L-diaminopimelate deacetylase irreversible
   H2O + N6-Acetyl-LL-2,6-diaminoheptanedioate -> LL-2,6-Diaminoheptanedioate + Acetate  (cytosol)
   Genes: 1169308.3.399_17.peg

7. lysine decarboxylase, EC 4.1.1.18
   H+ + L-lysine -> 1,5-Diaminopentane + CO2  (cytosol)

Genes: 1169308.3.1044.peg, 1169308.3.1396.peg, 1169308.3.1088.peg, 1169308.3.1045.peg, 1169308.3.399_17.peg, WOM_RS05425

Subsystem: Lysine metabolism